Nitrogen cycle - Blastococcus sp. PRF04-17
KEGG pathway blap01310
Organism: Blastococcus sp. PRF04-17 (Prokaryotes > Bacteria > Actinomycetota > Blastococcus)
Genes are placed on KEGG's reference pathway by orthology. The organism may not use every step.
Class: Pathway map

This map is essentially the same as map00910 Nitrogen metabolism, but an emphasis here is how chemical compounds are transformed as a biogeochemical cycle and how different microorganisms are involved in specific transformation processes represented by KEGG module M numbers. They include: nitrogen fixation of converting atmospheric nitrogen to ammonia by diazotrophs, such as Rhizobium and Klebsiella, nitrification or oxidation of ammonia to nitrite and nitrate by denitrifying bacteria, such as Nitrosospira, denitrification or reduction of nitrate ultimately to molecular nitrogen by denitrifying bacteria, such as Pseudomonas, dissimilatory nitrate reduction from nitrate to ammonia by many bacteria including Enterobacteria, and annamox or anaerobic ammonium oxidation for conversion of nitrite and ammonium ion directly to molecular nitrogen by certain Planctomycetota. In the nitrogen cycle, eukaryotes are involved only in the energy-consuming assimilatory nitrate reduction. More details of organism groups responsible for each transformation step can be viewed from Taxonomy mapping.

Assimilatory nitrate reduction, nitrate => ammonia (module M00531, complete in this genome):
Step 1: Nitrate => Nitrite. Nitrite + Acceptor + H2O <=> Nitrate + Reduced acceptor (R00798, EC 1.7.99.-). Catalysed by assimilatory nitrate reductase catalytic subunit: MVA48_04860.
Step 2: Nitrite => Ammonia. Ammonia + 3 NAD+ + 2 H2O <=> Nitrite + 3 NADH + 3 H+ (R00787, EC 1.7.1.4). Catalysed by nitrite reductase [NAD(P)H] small subunit: MVA48_04850; nitrite reductase [NAD(P)H] large subunit: nirB (MVA48_04855). Alternatively: Ammonia + 3 NADP+ + 2 H2O <=> Nitrite + 3 NADPH + 3 H+ (R00789, EC 1.7.1.4). Catalysed by nitrite reductase [NAD(P)H] small subunit: MVA48_04850; nitrite reductase [NAD(P)H] large subunit: nirB.

Modules complete in this genome:
- Assimilatory nitrate reduction, nitrate => ammonia (M00531)
